One subsystem of SRR9206150.asm1 (Gibbons-Lab/2021_microbiome_course_data), a genome-scale metabolic model of an organism or community that the file does not name: 36 reactions and 15 genes.
The model file names no subsystems; reactions are grouped by the subsystem or pathway that their identifiers have in BiGG, VMH, KEGG or MetaCyc, so a group may be only a fragment of its pathway.

- Acetyl-CoA + ATP + Bicarbonate => ADP + H+ + Malonyl CoA + Phosphate in the cytosol. Acetyl-CoA carboxylase (EC 6.4.1.2), encoded by k141_20_60 or k141_20_61 or k141_72_23 or k141_72_24 or k141_87_104 or (k141_20_61 and k141_72_24) or (k141_20_62 and k141_72_23) or (k141_72_23 and k141_72_24) or (k141_72_23 and k141_72_25) or (k141_72_23 and k141_84_29) or (k141_72_23 and k141_72_25 and k141_84_29).
- Acyl carrier protein + Malonyl CoA <=> CoA + Malonyl-[acyl-carrier protein] in the cytosol. Malonyl-CoA-ACP transacylase (EC 2.3.1.-, 2.3.1.0, 2.3.1.39, 2.3.1.85, 2.3.1.86), encoded by k141_116_442 or (k141_109_60 and k141_116_442).
- FAD + Hexanoyl-CoA (n-C6:0CoA) <=> FADH2 + Trans-Hex-2-enoyl-CoA in the cytosol. Acyl-CoA dehydrogenase (hexanoyl-CoA) (EC 1.3.99.3), encoded by k141_22_56.
- (S)-3-Hydroxyhexanoyl-CoA <=> H2O + Trans-Hex-2-enoyl-CoA in the cytosol. 3-hydroxyacyl-CoA dehydratase (3-hydroxyhexanoyl-CoA) (EC 4.2.1.17, 4.2.1.74), encoded by k141_95_22.
- FAD + Octanoyl-CoA (n-C8:0CoA) <=> FADH2 + Trans-Oct-2-enoyl-CoA in the cytosol. Acyl-CoA dehydrogenase (octanoyl-CoA) (EC 1.3.3.6, 1.3.8.7, 1.3.8.8, 1.3.99.-, 1.3.99.3), encoded by k141_22_56.
- (S)-3-Hydroxyoctanoyl-CoA <=> H2O + Trans-Oct-2-enoyl-CoA in the cytosol. 3-hydroxyacyl-CoA dehydratase (3-hydroxyoctanoyl-CoA) (EC 4.2.1.17, 4.2.1.74), encoded by k141_95_22.
- Decanoyl-CoA (n-C10:0CoA) + FAD <=> Trans-Dec-2-enoyl-CoA + FADH2 in the cytosol. Acyl-CoA dehydrogenase (decanoyl-CoA) (EC 1.3.99.3), encoded by k141_22_56.
- (S)-3-Hydroxydecanoyl-CoA <=> Trans-Dec-2-enoyl-CoA + H2O in the cytosol. 3-hydroxyacyl-CoA dehydratase (3-hydroxydecanoyl-CoA) (EC 4.2.1.17, 4.2.1.74), encoded by k141_95_22.
- Dodecanoyl-CoA (n-C12:0CoA) + FAD <=> Trans-Dodec-2-enoyl-CoA + FADH2 in the cytosol. Acyl-CoA dehydrogenase (dodecanoyl-CoA) (EC 1.3.3.6, 1.3.8.7, 1.3.8.8, 1.3.99.-, 1.3.99.3), encoded by k141_22_56.
- (S)-3-Hydroxydodecanoyl-CoA <=> Trans-Dodec-2-enoyl-CoA + H2O in the cytosol. 3-hydroxyacyl-CoA dehydratase (3-hydroxydodecanoyl-CoA) (EC 4.2.1.17, 4.2.1.74), encoded by k141_95_22.
- FAD + Tetradecanoyl-CoA (n-C14:0CoA) <=> FADH2 + Trans-Tetradec-2-enoyl-CoA in the cytosol. Acyl-CoA dehydrogenase (tetradecanoyl-CoA) (EC 1.3.3.6, 1.3.8.7, 1.3.8.8, 1.3.8.9, 1.3.99.-, 1.3.99.3), encoded by k141_22_56.
- Tetradecenoyl-CoA (n-C14:1CoA) <=> Trans-Tetradec-2-enoyl-CoA in the cytosol. 3-cis-2-trans-enoyl-CoA isomerase (EC 5.3.3.8), encoded by k141_95_22.
- (S)-3-Hydroxytetradecanoyl-CoA <=> H2O + Trans-Tetradec-2-enoyl-CoA in the cytosol. 3-hydroxyacyl-CoA dehydratase (3-hydroxytetradecanoyl-CoA) (EC 4.2.1.17, 4.2.1.74), encoded by k141_95_22.
- FAD + Palmitoyl-CoA (n-C16:0CoA) <=> FADH2 + Trans-Hexadec-2-enoyl-CoA in the cytosol. Acyl-CoA dehydrogenase (hexadecanoyl-CoA) (EC 1.3.3.6, 1.3.8.7, 1.3.8.8, 1.3.8.9, 1.3.99.-, 1.3.99.3), encoded by k141_22_56.
- Hexadecenoyl-CoA (n-C16:1CoA) <=> Trans-Hexadec-2-enoyl-CoA in the cytosol. 3-cis-2-trans-enoyl-CoA isomerase (EC 5.3.3.8), encoded by k141_95_22.
- (S)-3-Hydroxyhexadecanoyl-CoA <=> H2O + Trans-Hexadec-2-enoyl-CoA in the cytosol. 3-hydroxyacyl-CoA dehydratase (3-hydroxyhexadecanoyl-CoA) (EC 4.2.1.17, 4.2.1.74), encoded by k141_95_22.
- FAD + Stearoyl-CoA (n-C18:0CoA) <=> FADH2 + Trans-Octadec-2-enoyl-CoA in the cytosol. Acyl-CoA dehydrogenase (octadecanoyl-CoA), encoded by k141_22_56.
- Octadecenoyl-CoA (n-C18:1CoA) <=> Trans-Octadec-2-enoyl-CoA in the cytosol. 3-cis-2-trans-enoyl-CoA isomerase (EC 5.3.3.8), encoded by k141_95_22.
- (S)-3-Hydroxyoctadecanoyl-CoA <=> H2O + Trans-Octadec-2-enoyl-CoA in the cytosol. 3-hydroxyacyl-CoA dehydratase (3-hydroxyoctadecanoyl-CoA) (EC 4.2.1.134, 4.2.1.17), encoded by k141_95_22.
- (S)-3-Hydroxybutanoyl-CoA <=> Crotonoyl-CoA + H2O in the cytosol. 3-hydroxyacyl-CoA dehydratase (3-hydroxybutanoyl-CoA) (EC 4.2.1.150, 4.2.1.17, 4.2.1.55), encoded by k141_95_22.
- Crotonoyl-CoA + FADH2 => Butanoyl-CoA + FAD in the cytosol. Acyl-CoA dehydrogenase (butanoyl-CoA), encoded by k141_22_56 or k141_22_57 or k141_22_58.
- Acetyl-CoA + Butanoyl-CoA <=> 3-Oxohexanoyl-CoA + CoA in the cytosol. Acetyl-CoA C-acyltransferase (butanoyl-CoA) (r) (EC 2.3.1.16, 2.3.1.9), no gene assigned.
- Butanoyl-CoA + FAD => Crotonoyl-CoA + FADH2 in the cytosol. Acyl-CoA dehydrogenase (butanoyl-CoA) (EC 1.3.3.6, 1.3.8.1, 1.3.8.7, 1.3.99.-, 1.3.99.3), encoded by k141_22_56.
- (S)-3-Hydroxybutanoyl-CoA + NAD+ => Acetoacetyl-CoA + H+ + NADH in the cytosol. 3-hydroxyacyl-CoA dehydrogenase (acetoacetyl-CoA) (EC 1.1.1.35), encoded by k141_116_67.
- (S)-3-Hydroxyhexanoyl-CoA + NAD+ => 3-Oxohexanoyl-CoA + H+ + NADH in the cytosol. 3-hydroxyacyl-CoA dehydrogenase (3-oxohexanoyl-CoA) (EC 1.1.1.211, 1.1.1.35), encoded by k141_116_67.
- (S)-3-Hydroxyoctanoyl-CoA + NAD+ => 3-Oxooctanoyl-CoA + H+ + NADH in the cytosol. 3-hydroxyacyl-CoA dehydrogenase (3-oxooctanoyl-CoA) (EC 1.1.1.211, 1.1.1.35), encoded by k141_116_67.
- (S)-3-Hydroxydecanoyl-CoA + NAD+ => 3-Oxodecanoyl-CoA + H+ + NADH in the cytosol. 3-hydroxyacyl-CoA dehydrogenase (3-oxodecanoyl-CoA) (EC 1.1.1.211, 1.1.1.35), encoded by k141_116_67.
- (S)-3-Hydroxydodecanoyl-CoA + NAD+ => 3-Oxododecanoyl-CoA + H+ + NADH in the cytosol. 3-hydroxyacyl-CoA dehydrogenase (3-oxododecanoyl-CoA) (EC 1.1.1.211, 1.1.1.35), encoded by k141_116_67.
- (S)-3-Hydroxytetradecanoyl-CoA + NAD+ => 3-Oxotetradecanoyl-CoA + H+ + NADH in the cytosol. 3-hydroxyacyl-CoA dehydrogenase (3-oxotetradecanoyl-CoA) (EC 1.1.1.211, 1.1.1.35), encoded by k141_116_67.
- Acetyl-CoA + Propanoyl-CoA <=> 3-Ocopentanoyl-CoA + CoA in the cytosol. Acetyl-CoA C-acyltransferase (3-oxovaleryl-CoA), no gene assigned.
- 3-Ocopentanoyl-CoA + H+ + NADH <=> 3-Hydroxypentoyl-CoA + NAD+ in the cytosol. 3-hydroxyacyl-CoA dehydrogenase (3-hydroxyacyl-CoA dehydrogenase (3-oxovaleryl-CoA)), encoded by k141_116_67.
- 3-Hydroxypentoyl-CoA <=> H2O + Pent-2-enoyl-CoA in the cytosol. 3-hydroxyacyl-CoA dehydratase (3-hydroxypentanoyl-CoA), encoded by k141_95_22.
- 3-Oxohexadecanoyl-CoA + H+ + NADH <=> (S)-3-Hydroxyhexadecanoyl-CoA + NAD+ in the cytosol. 3-hydroxyacyl-CoA dehydrogenase (3-oxohexadecanoyl-CoA) (EC 1.1.1.211, 1.1.1.35), no gene assigned.
- (S)-3-Hydroxyhexadecanoyl-CoA + NAD+ => 3-Oxohexadecanoyl-CoA + H+ + NADH in the cytosol. 3-hydroxyacyl-CoA dehydrogenase (3-oxohexadecanoyl-CoA) (EC 1.1.1.211, 1.1.1.35), encoded by k141_116_67.
- 3-Oxooctadecanoyl-CoA + H+ + NADH <=> (S)-3-Hydroxyoctadecanoyl-CoA + NAD+ in the cytosol. 3-hydroxyacyl-CoA dehydrogenase (3-oxooctadecanoyl-CoA), peroxisomal (EC 1.1.1.35), no gene assigned.
- (S)-3-Hydroxyoctadecanoyl-CoA + NAD+ => 3-Oxooctadecanoyl-CoA + H+ + NADH in the cytosol. 3-hydroxyacyl-CoA dehydrogenase (3-oxooctadecanoyl-CoA) (EC 1.1.1.35), encoded by k141_95_22.

Genes: k141_20_60, k141_20_61, k141_72_23, k141_72_24, k141_87_104, k141_20_62, k141_72_25, k141_84_29, k141_22_56, k141_22_57, k141_22_58, k141_95_22, k141_116_67, k141_116_442, k141_109_60

Subsystem: Membrane Lipid Metabolism